KBase model GCF_001278075.1: Naphthalene degradation
Organism: Streptomyces pristinaespiralis
4 reactions and 2 genes.
The model file names no subsystems; reactions are grouped by the subsystem or pathway that their identifiers have in BiGG, VMH, KEGG or MetaCyc, so a group may be only a fragment of its pathway.

reaction | equation | compartment | EC | gene rule | PMID
rxn04712 | Fumarate + 2-Methylnaphthalene -> Naphthyl-2-methyl-succinic acid | cytosol | 4.1.99.- | SPRI_RS09675 | -
salicylate,NADH:oxygen oxidoreductase (1-hydroxylating,decarboxylating) | NADH + O2 + 2 H+ + 3-Methylsalicylate -> H2O + NAD + CO2 + 3-Methylcatechol | cytosol | 1.14.13.1 | SPRI_RS09350 | -
salicylate,NADH:oxygen oxidoreductase (1-hydroxylating,decarboxylating) | NADH + O2 + 2 H+ + m-Cresotic acid -> H2O + NAD + CO2 + 4-Methylcatechol | cytosol | 1.14.13.1 | SPRI_RS09350 | -
salicylate,NADH:oxygen oxidoreductase (1-hydroxylating,decarboxylating) | NADH + O2 + 2 H+ + 4-Hydroxymethylsalicylate -> H2O + NAD + CO2 + 4-Hydroxymethylcatechol | cytosol | 1.14.13.1 | SPRI_RS09350 | -